Cardiolipin Biosynthesis CL(15:0/16:0/16:0/20:1(11Z)) (SMP0097777, PW098800)

Organism: Drosophila melanogaster
Category: Metabolite Pathway / Metabolic

Summary
Cardiolipin (CL) is an important component of the inner mitochondrial membrane where it constitutes about 20% of the total lipid composition. It is essential for the optimal function of numerous enzymes that are involved in mitochondrial energy metabolism (Wikipedia). Cardiolipin biosynthesis occurs mainly in the mitochondria, but there also exists an alternative synthesis route for CDP-diacylglycerol that takes place in the endoplasmic reticulum. This second route may supplement this pathway. All membrane-localized enzymes are coloured dark green in the image. First, dihydroxyacetone phosphate (or glycerone phosphate) from glycolysis is used by the cytosolic enzyme glycerol-3-phosphate dehydrogenase [NAD(+)] to synthesize sn-glycerol 3-phosphate. Second, the mitochondrial outer membrane enzyme glycerol-3-phosphate acyltransferase esterifies an acyl-group to the sn-1 position of sn-glycerol 3-phosphate to form 1-acyl-sn-glycerol 3-phosphate (lysophosphatidic acid or LPA). Third, the enzyme 1-acyl-sn-glycerol-3-phosphate acyltransferase converts LPA into phosphatidic acid (PA or 1,2-diacyl-sn-glycerol 3-phosphate) by esterifying an acyl-group to the sn-2 position of the glycerol backbone. PA is then transferred to the inner mitochondrial membrane to continue cardiolipin synthesis. Fourth, magnesium-dependent phosphatidate cytidylyltransferase catalyzes the conversion of PA into CDP-diacylglycerol. Fifth, CDP-diacylglycerol--glycerol-3-phosphate 3-phosphatidyltransferase synthesizes phosphatidylglycerophosphate (PGP). Sixth, phosphatidylglycerophosphatase and protein-tyrosine phosphatase dephosphorylates PGP to form phosphatidylglycerol (PG). Last, cardiolipin synthase catalyzes the synthesis of cardiolipin by transferring a phosphatidyl group from a second CDP-diacylglycerol to PG. It requires a divalent metal cation cofactor.

Reactions
1. NADH + Dihydroxyacetone phosphate + Hydrogen Ion => NAD + Glycerol 3-phosphate; enzyme: Glycerol-3-phosphate dehydrogenase [NAD(+)], cytoplasmic (Gpdh)
2. Pentadecanoyl-CoA + Glycerol 3-phosphate => Coenzyme A + LPA(15:0/0:0); enzyme: BcDNA.GH07066 (mino)
3. Palmityl-CoA + LPA(15:0/0:0) => Coenzyme A + PA(15:0/16:0); enzyme: 1-acyl-sn-glycerol-3-phosphate acyltransferase (Agpat1)
4. Transport: PA(15:0/16:0) [Mitochondrial Outer Membrane] => PA(15:0/16:0) [Mitochondrial Inner Membrane]
5. Cytidine triphosphate + PA(15:0/16:0) => CDP-DG(15:0/16:0) + Pyrophosphate; enzyme: Phosphatidate cytidylyltransferase (CdsA-RA); EC 2.7.7.41
6. CDP-DG(15:0/16:0) + Glycerol 3-phosphate => Cytidine monophosphate + PGP(15:0/16:0); enzyme: CDP-diacylglycerol--glycerol-3-phosphate 3-phosphatidyltransferase (PL D); EC 2.7.8.5
7. PGP(15:0/16:0) + Water => PG(15:0/16:0) + Phosphate; enzyme: Phosphatidylglycerophosphatase and protein-tyrosine phosphatase 1 (PTPMT1)
8. PG(15:0/16:0) + CDP-DG(16:0/20:1(11Z)) => Cytidine monophosphate + CL(15:0/16:0/16:0/20:1(11Z)); enzyme: Probable cardiolipin synthase (CMP-forming) (CLS)

Linked pathways
Glycolysis via Dihydroxyacetone phosphate

Proteins
Phosphatidate cytidylyltransferase (CdsA-RA, B6IDT4); BcDNA.GH07066 (mino, Q9Y137); 1-acyl-sn-glycerol-3-phosphate acyltransferase (Agpat1, Q9VYJ4); Glycerol-3-phosphate dehydrogenase [NAD(+)], cytoplasmic (Gpdh, Q9VML0); CDP-diacylglycerol--glycerol-3-phosphate 3-phosphatidyltransferase (PL D, Q9VE36); Phosphatidylglycerophosphatase and protein-tyrosine phosphatase 1 (PTPMT1, Q9VCI6); Probable cardiolipin synthase (CMP-forming) (CLS, Q9VBN4)

Metabolites
CDP-DG(15:0/16:0); CDP-DG(16:0/20:1(11Z)); CL(15:0/16:0/16:0/20:1(11Z)); Coenzyme A; Cytidine monophosphate; Cytidine triphosphate; Dihydroxyacetone phosphate; Glycerol 3-phosphate; Hydrogen Ion; LPA(15:0/0:0); NAD; NADH; PA(15:0/16:0); PG(15:0/16:0); PGP(15:0/16:0); Palmityl-CoA; Pentadecanoyl-CoA; Phosphate; Pyrophosphate; Water

References
PMID 21676256, PMID 22409430, PMID 21985965, PMID 10731132, PMID 12537568, PMID 12537572